Oscillatoria-nigro-viridis (paromita98/RECONSTRUCTION-OF-GENOME-SCALE-METABOLIC-MODEL): Entner-Doudoroff shunt
Organism: an organism or community that the file does not name
5 reactions and 1 gene.

1. 6-Phospho-D-gluconate hydro-lyase(2-dehydro-3-deoxy-6-phospho-D-gluconate-forming), EC 4.2.1.12
   6-Phospho-D-gluconate → H2O + 2-Keto-3-deoxy-6-phosphogluconate  (cytosol)
   Genes: NC_019729_1_7054538_7056208
   KEGG R02036; MetaNetX MNXR97898

2. 2-dehydro-3-deoxy-D-gluconate-6-phosphate D-glyceraldehyde-3-phosphate-lyase, EC 4.1.2.55, 4.1.2.14
   2-Keto-3-deoxy-6-phosphogluconate ⇌ Pyruvate + Glyceraldehyde3-phosphate  (cytosol)
   KEGG R05605; MetaNetX MNXR97897

3. 2-dehydro-3-deoxy-D-galactonate-6-phosphate D-glyceraldehyde-3-phosphate-lyase (pyruvate-forming), EC 4.1.2.55, 4.1.2.14
   2-Dehydro-3-deoxy-D-galactonate 6-phosphate ⇌ Pyruvate + Glyceraldehyde3-phosphate  (cytosol)
   KEGG R01064; MetaNetX MNXR97220

4. D-4-Hydroxy-2-oxoglutarate glyoxylate-lyase, EC 4.1.2.55, 4.1.2.14
   (2R)-2-hydroxy-4-oxopentanedioate ⇌ Pyruvate + Glyoxalate  (cytosol)

5. 6-Phospho-D-gluconate hydro-lyase(2-dehydro-3-deoxy-6-phospho-D-gluconate-forming), EC 4.2.1.12
   6-Phospho-D-gluconate → H2O + 2-Dehydro-3-deoxy-D-galactonate 6-phosphate  (cytosol)
   Genes: NC_019729_1_7054538_7056208